AGORA2 Staphylococcus aureus subsp aureus 120: Tryptophan metabolism
Organism: Staphylococcus aureus subsp aureus 120
9 reactions and 14 genes.

reaction | equation | compartment | EC | gene rule | PMID
ACACT1r: Acetyl Coenzyme A C-Acetyltransferase | 2 Acetyl-CoA <=> Acetoacetyl-CoA + Coenzyme A | cytosol | 2.3.1.9 | (B703_RS0108490 or B703_RS0106420 or B703_RS0109135) or (B703_RS0106420 or B703_RS0109135) | -
ANS: anthranilate synthase | chorismate + L-glutamine => anthranilate + L-glutamate + proton + Pyruvate | cytosol | 4.1.3.27 | 1221451.3.627_2.peg or 1221451.3.628_1.peg | -
ANPRT: anthranilate phosphoribosyltransferase | anthranilate + 5-Phospho-alpha-D-ribose 1-diphosphate => Diphosphate + N-(5-Phospho-D-ribosyl)anthranilate | cytosol | 2.4.2.18 | 1221451.3.626_5.peg | -
PRAI: phosphoribosylanthranilate isomerase | N-(5-Phospho-D-ribosyl)anthranilate <=> 1-(2-Carboxyphenylamino)-1-deoxy-D-ribulose 5-phosphate | cytosol | 5.3.1.24 | 1221451.3.624_6.peg | -
IGPS: indole-3-glycerol-phosphate synthase | 1-(2-Carboxyphenylamino)-1-deoxy-D-ribulose 5-phosphate + proton => C-(3-Indolyl)-glycerol 3-phosphate + Carbon dioxide + Water | cytosol | 4.1.1.48 | 1221451.3.625_9.peg | -
TRPS1: tryptophan synthase (indoleglycerol phosphate) | C-(3-Indolyl)-glycerol 3-phosphate + L-serine => Glyceraldehyde 3-phosphate + Water + L-tryptophan | cytosol | 4.2.1.20 | 1221451.3.622_10.peg or 1221451.3.623_11.peg | -
TRPS3r: (1S,2R)-1-C-(indol-3-yl)glycerol 3-phosphate | C-(3-Indolyl)-glycerol 3-phosphate <=> Glyceraldehyde 3-phosphate + Indole | cytosol | 4.2.1.20 | B703_RS0103345 and B703_RS0103340 | -
TRPS2: tryptophan synthase (indole) | Indole + L-serine => Water + L-tryptophan | cytosol | 4.2.1.122, 4.2.1.20 | B703_RS0103345 and B703_RS0103340 | -
ANS2: anthranilate synthase 2 | chorismate + Ammonium => anthranilate + Water + proton + Pyruvate | cytosol | 4.1.3.27 | B703_RS0103370 and B703_RS0103365 | -

Genes: B703_RS0108490, B703_RS0106420, B703_RS0109135, 1221451.3.626_5.peg, 1221451.3.627_2.peg, 1221451.3.628_1.peg, B703_RS0103370, B703_RS0103365, 1221451.3.625_9.peg, 1221451.3.624_6.peg, 1221451.3.622_10.peg, 1221451.3.623_11.peg, B703_RS0103345, B703_RS0103340